Escherichia coli str. K-12 substr. MG1655 (brsynth/rpExtractSink): seed:Polyamine Metabolism
Organism: Escherichia coli K-12
7 reactions and 8 genes.
The model file names no subsystems; reactions are grouped by the subsystem or pathway that their identifiers have in BiGG, VMH, KEGG or MetaCyc, so a group may be only a fragment of its pathway.

1. R94AE94E3, EC 4.1.1.50
   H(+) + S-adenosyl-L-methionine -> CO2 + S-adenosyl 3-(methylthio)propylamine  (cytoplasm)
   Genes: SPED_ECOLI

2. RD001A12A, EC 2.5.1.16
   putrescine + S-adenosyl 3-(methylthio)propylamine -> H(+) + spermidine + S-methyl-5'-thioadenosine  (cytoplasm)
   Genes: SPEE_ECOLI

3. RD6171050, EC 3.2.2.16, 3.2.2.9
   S-methyl-5'-thioadenosine + H2O -> adenine + S-methyl-5-thio-D-ribofuranose  (cytoplasm)
   Genes: MTNN_ECOLI

4. R99B31807, EC 4.1.1.19
   H(+) + L-arginine -> CO2 + agmatine  (cytoplasm)
   Genes: ADIA_ECOLI

5. R4938DB0B, EC 3.5.3.11
   H2O + agmatine -> urea + putrescine  (cytoplasm)
   Genes: SPEB_ECOLI

6. RA760988D, EC 4.1.1.17
   H(+) + L-ornithine -> putrescine + CO2  (cytoplasm)
   Genes: DCOR_ECOLI or DCOS_ECOLI

7. RBD7AEB7B, EC 4.1.1.19
   H(+) + L-arginine -> CO2 + agmatine  (periplasmic space)
   Genes: SPEA_ECOLI

Genes: SPEB_ECOLI, SPED_ECOLI, ADIA_ECOLI, DCOR_ECOLI, DCOS_ECOLI, SPEA_ECOLI, SPEE_ECOLI, MTNN_ECOLI